One subsystem of AGORA2 Bacteroides dorei CL03T12C01, a genome-scale metabolic model of Bacteroides dorei CL03T12C01, version 2.01: 535 reactions (part 3 of 3).

reaction | equation | compartment | EC | gene rule | PMID
Nisoldipine (M5) diffusion extracellular to periplasm | Nisoldipine (M5) [extracellular space] <-> Nisoldipine (M5) [periplasm] | several | - | - | -
Norverapamil Glucuronide diffusion extracellular to periplasm | Norverapamil Glucuronide [extracellular space] <-> Norverapamil Glucuronide [periplasm] | several | - | - | -
Norverapamil diffusion extracellular to periplasm | Norverapamil [extracellular space] <-> Norverapamil [periplasm] | several | - | - | -
Nitrazepam, Benzalin, Neozepam diffusion extracellular to periplasm | Nitrazepam, Benzalin, Neozepam [extracellular space] <-> Nitrazepam, Benzalin, Neozepam [periplasm] | several | - | - | -
Nitrazepam transport, reversible, hypothetical reaction, periplasmatic | Nitrazepam, Benzalin, Neozepam [periplasm] <-> Nitrazepam, Benzalin, Neozepam [cytosol] | several | - | - | -
N-Hydroxylated Phenacetin Glucuronide diffusion extracellular to periplasm | N-Hydroxylated Phenacetin Glucuronide [extracellular space] <-> N-Hydroxylated Phenacetin Glucuronide [periplasm] | several | - | - | -
N-Hydroxylated Phenacetin diffusion extracellular to periplasm | N-Hydroxylated Phenacetin [extracellular space] <-> N-Hydroxylated Phenacetin [periplasm] | several | - | - | -
O2 transport in via diffusion, periplasmatic | O2 [periplasm] -> O2 [cytosol] | several | - | - | -
O2 diffusion extracellular to periplasm | O2 [extracellular space] <-> O2 [periplasm] | several | - | - | -
O-Desmethylepigalantamine Glucuronide diffusion extracellular to periplasm | O-Desmethylepigalantamine Glucuronide [extracellular space] <-> O-Desmethylepigalantamine Glucuronide [periplasm] | several | - | - | -
O-Desmethylepigalantamine diffusion extracellular to periplasm | O-Desmethylepigalantamine [extracellular space] <-> O-Desmethylepigalantamine [periplasm] | several | - | - | -
O-Desmethylgalantamine Glucuronide diffusion extracellular to periplasm | O-Desmethylgalantamine Glucuronide [extracellular space] <-> O-Desmethylgalantamine Glucuronide [periplasm] | several | - | - | -
O-Desmethylgalantamine diffusion extracellular to periplasm | O-Desmethylgalantamine [extracellular space] <-> O-Desmethylgalantamine [periplasm] | several | - | - | -
Etravarine Monohydroxylated Glucuronide (M7) diffusion extracellular to periplasm | Etravarine Monohydroxylated Glucuronide (M7) [extracellular space] <-> Etravarine Monohydroxylated Glucuronide (M7) [periplasm] | several | - | - | -
Etravarine Monohydroxylated (M1, M2, M3) diffusion extracellular to periplasm | Etravarine Monohydroxylated (M1, M2, M3) [extracellular space] <-> Etravarine Monohydroxylated (M1, M2, M3) [periplasm] | several | - | - | -
Phenobarbital O-Glucuronide diffusion extracellular to periplasm | Phenobarbital O-Glucuronide [extracellular space] <-> Phenobarbital O-Glucuronide [periplasm] | several | - | - | -
P-Hydroxyphenobarbital diffusion extracellular to periplasm | P-Hydroxyphenobarbital [extracellular space] <-> P-Hydroxyphenobarbital [periplasm] | several | - | - | -
Lead diffusion extracellular to periplasm | Lead [extracellular space] <-> Lead [periplasm] | several | - | - | -
Lead (Pb+2) ABC transporter, periplasmatic | ATP [cytosol] + Water [cytosol] + Lead [cytosol] -> ADP [cytosol] + proton [cytosol] + Lead [periplasm] + hydrogenphosphate [cytosol] | several | - | - | -
p-Cresol diffusion extracellular to periplasm | p-Cresol [extracellular space] <-> p-Cresol [periplasm] | several | - | - | -
p-cresol transport via proton symport, periplasmatic | proton [periplasm] + p-Cresol [periplasm] <-> proton [cytosol] + p-Cresol [cytosol] | several | - | - | -
Protoheme diffusion extracellular to periplasm | Protoheme [extracellular space] <-> Protoheme [periplasm] | several | - | - | -
Heme transport via ABC system, periplasmatic | ATP [cytosol] + Water [cytosol] + Protoheme [periplasm] -> ADP [cytosol] + proton [cytosol] + Protoheme [cytosol] + hydrogenphosphate [cytosol] | several | - | - | -
3-(3-Hydroxyphenyl)Propionate Glucuronide diffusion extracellular to periplasm | 3-(3-Hydroxyphenyl)Propionate Glucuronide [extracellular space] <-> 3-(3-Hydroxyphenyl)Propionate Glucuronide [periplasm] | several | - | - | -
p-hydroxyphenylpropionic acid diffusion extracellular to periplasm | p-hydroxyphenylpropionic acid [extracellular space] <-> p-hydroxyphenylpropionic acid [periplasm] | several | - | - | -
Phenacetin Glucuronide diffusion extracellular to periplasm | Phenacetin Glucuronide [extracellular space] <-> Phenacetin Glucuronide [periplasm] | several | - | - | -
Pimelate diffusion extracellular to periplasm | Pimelate [extracellular space] <-> Pimelate [periplasm] | several | - | - | -
pimelate transport via diffusion, reversible, periplasmatic | Pimelate [periplasm] <-> Pimelate [cytosol] | several | - | - | -
phosphate transport via ABC system, periplasmatic | ATP [cytosol] + Water [cytosol] + hydrogenphosphate [periplasm] -> ADP [cytosol] + proton [cytosol] + 2 hydrogenphosphate [cytosol] | several | - | - | -
PIt6b irreversible, periplasmatic | proton [periplasm] + hydrogenphosphate [periplasm] -> proton [cytosol] + hydrogenphosphate [cytosol] | several | - | - | -
PIt7ir, periplasmatic | 3 Sodium [periplasm] + hydrogenphosphate [periplasm] -> 3 Sodium [cytosol] + hydrogenphosphate [cytosol] | several | - | - | -
hydrogenphosphate diffusion extracellular to periplasm | hydrogenphosphate [extracellular space] <-> hydrogenphosphate [periplasm] | several | - | - | -
Propionate transport via proton symport reversible, periplasmatic | proton [cytosol] + Propionate [cytosol] <-> proton [periplasm] + Propionate [periplasm] | several | - | - | -
propionate diffusion extracellular to periplasm | Propionate [extracellular space] <-> Propionate [periplasm] | several | - | - | -
Diphosphate export via proton symport, periplasmatic | proton [cytosol] + Diphosphate [cytosol] -> proton [periplasm] + Diphosphate [periplasm] | several | - | - | -
Diphosphate diffusion extracellular to periplasm | Diphosphate [extracellular space] <-> Diphosphate [periplasm] | several | - | - | -
Probenecid Acyl Beta-D-Glucuronide diffusion extracellular to periplasm | Probenecid Acyl Beta-D-Glucuronide [extracellular space] <-> Probenecid Acyl Beta-D-Glucuronide [periplasm] | several | - | - | -
Probenecid diffusion extracellular to periplasm | Probenecid [extracellular space] <-> Probenecid [periplasm] | several | - | - | -
Prontosil Glucuronide diffusion extracellular to periplasm | Prontosil Glucuronide [extracellular space] <-> Prontosil Glucuronide [periplasm] | several | - | - | -
Prontosil diffusion extracellular to periplasm | Prontosil [extracellular space] <-> Prontosil [periplasm] | several | - | - | -
Propranolol Glucuronide diffusion extracellular to periplasm | Propranolol Glucuronide [extracellular space] <-> Propranolol Glucuronide [periplasm] | several | - | - | -
Propranolol diffusion extracellular to periplasm | Propranolol [extracellular space] <-> Propranolol [periplasm] | several | - | - | -
L-proline diffusion extracellular to periplasm | L-proline [extracellular space] <-> L-proline [periplasm] | several | - | - | -
L-proline transport via ABC system, periplasmatic | ATP [cytosol] + Water [cytosol] + L-proline [periplasm] -> ADP [cytosol] + proton [cytosol] + hydrogenphosphate [cytosol] + L-proline [cytosol] | several | - | - | -
Paroxetine Mii Glucuronide diffusion extracellular to periplasm | Paroxetine Mii Glucuronide [extracellular space] <-> Paroxetine Mii Glucuronide [periplasm] | several | - | - | -
Paroxetine Mii diffusion extracellular to periplasm | Paroxetine Mii [extracellular space] <-> Paroxetine Mii [periplasm] | several | - | - | -
Paroxetine Mi Glucuronide diffusion extracellular to periplasm | Paroxetine Mi Glucuronide [extracellular space] <-> Paroxetine Mi Glucuronide [periplasm] | several | - | - | -
Paroxetine Mi diffusion extracellular to periplasm | Paroxetine Mi [extracellular space] <-> Paroxetine Mi [periplasm] | several | - | - | -
Putrescine diffusion extracellular to periplasm | Putrescine [extracellular space] <-> Putrescine [periplasm] | several | - | - | -
Putrescine-ABC transport, periplasmatic | ATP [cytosol] + Water [cytosol] + Putrescine [periplasm] -> ADP [cytosol] + proton [cytosol] + hydrogenphosphate [cytosol] + Putrescine [cytosol] | several | 3.6.3.31 | - | -
pitavastatin-glucuronide diffusion extracellular to periplasm | pitavastatin-glucuronide [extracellular space] <-> pitavastatin-glucuronide [periplasm] | several | - | - | -
pitavastatin diffusion extracellular to periplasm | pitavastatin [extracellular space] <-> pitavastatin [periplasm] | several | - | - | -
pravastatin glucuronide diffusion extracellular to periplasm | pravastatin glucuronide [extracellular space] <-> pravastatin glucuronide [periplasm] | several | - | - | -
pravastatin diffusion extracellular to periplasm | pravastatin [extracellular space] <-> pravastatin [periplasm] | several | - | - | -
Lactam N-Glucuronide Of R406 diffusion extracellular to periplasm | Lactam N-Glucuronide Of R406 [extracellular space] <-> Lactam N-Glucuronide Of R406 [periplasm] | several | - | - | -
R406 diffusion extracellular to periplasm | R406 [extracellular space] <-> R406 [periplasm] | several | - | - | -
Glucuronide R529 diffusion extracellular to periplasm | Glucuronide R529 [extracellular space] <-> Glucuronide R529 [periplasm] | several | - | - | -
R529 diffusion extracellular to periplasm | R529 [extracellular space] <-> R529 [periplasm] | several | - | - | -
R788 (Fostamatinib) diffusion extracellular to periplasm | R788 (Fostamatinib) [extracellular space] <-> R788 (Fostamatinib) [periplasm] | several | - | - | -
Raffinose diffusion extracellular to periplasm | Raffinose [extracellular space] <-> Raffinose [periplasm] | several | - | - | -
raffinose transport via ABC system (import), periplasmatic | ATP [cytosol] + Water [cytosol] + Raffinose [periplasm] -> ADP [cytosol] + proton [cytosol] + hydrogenphosphate [cytosol] + Raffinose [cytosol] | several | - | - | -
regorafenib-N-?î?Ö-glucuronide diffusion extracellular to periplasm | regorafenib-N-ß-glucuronide [extracellular space] <-> regorafenib-N-ß-glucuronide [periplasm] | several | - | - | -
Regorafenib diffusion extracellular to periplasm | Regorafenib [extracellular space] <-> Regorafenib [periplasm] | several | - | - | -
Repaglinide Acyl-Beta-D-Glucuronide diffusion extracellular to periplasm | Repaglinide Acyl-Beta-D-Glucuronide [extracellular space] <-> Repaglinide Acyl-Beta-D-Glucuronide [periplasm] | several | - | - | -
Repaglinide diffusion extracellular to periplasm | Repaglinide [extracellular space] <-> Repaglinide [periplasm] | several | - | - | -
L-Rhamnose diffusion extracellular to periplasm | L-Rhamnose [extracellular space] <-> L-Rhamnose [periplasm] | several | - | - | -
L-rhamnose transport via proton symport, periplasmatic | proton [periplasm] + L-Rhamnose [periplasm] <-> proton [cytosol] + L-Rhamnose [cytosol] | several | - | - | -
SKF 104557 Carbamyl Glucuronide diffusion extracellular to periplasm | SKF 104557 Carbamyl Glucuronide [extracellular space] <-> SKF 104557 Carbamyl Glucuronide [periplasm] | several | - | - | -
SKF 104557  (N-Despropyl Ropinirole) diffusion extracellular to periplasm | SKF 104557 (N-Despropyl Ropinirole) [extracellular space] <-> SKF 104557 (N-Despropyl Ropinirole) [periplasm] | several | - | - | -
SKF 96990 Glucuronide diffusion extracellular to periplasm | SKF 96990 Glucuronide [extracellular space] <-> SKF 96990 Glucuronide [periplasm] | several | - | - | -
SKF 96990 diffusion extracellular to periplasm | SKF 96990 [extracellular space] <-> SKF 96990 [periplasm] | several | - | - | -
SKF 89124 Glucuronide diffusion extracellular to periplasm | SKF 89124 Glucuronide [extracellular space] <-> SKF 89124 Glucuronide [periplasm] | several | - | - | -
Hydroxy Ropinirole diffusion extracellular to periplasm | Hydroxy Ropinirole [extracellular space] <-> Hydroxy Ropinirole [periplasm] | several | - | - | -
rosuvastatin-glucuronide diffusion extracellular to periplasm | rosuvastatin-glucuronide [extracellular space] <-> rosuvastatin-glucuronide [periplasm] | several | - | - | -
rosuvastatin diffusion extracellular to periplasm | rosuvastatin [extracellular space] <-> rosuvastatin [periplasm] | several | - | - | -
R-6-Hydroxywarfarin Glucuronate diffusion extracellular to periplasm | R-6-Hydroxywarfarin Glucuronate [extracellular space] <-> R-6-Hydroxywarfarin Glucuronate [periplasm] | several | - | - | -
R-6-Hydroxywarfarin diffusion extracellular to periplasm | R-6-Hydroxywarfarin [extracellular space] <-> R-6-Hydroxywarfarin [periplasm] | several | - | - | -
R-7-Hydroxy Warfarin Glucuronate diffusion extracellular to periplasm | R-7-Hydroxy Warfarin Glucuronate [extracellular space] <-> R-7-Hydroxy Warfarin Glucuronate [periplasm] | several | - | - | -
R-7-Hydroxywarfarin diffusion extracellular to periplasm | R-7-Hydroxywarfarin [extracellular space] <-> R-7-Hydroxywarfarin [periplasm] | several | - | - | -
R-8-Hydroxywarfarin Glucuronate diffusion extracellular to periplasm | R-8-Hydroxywarfarin Glucuronate [extracellular space] <-> R-8-Hydroxywarfarin Glucuronate [periplasm] | several | - | - | -
R-8-Hydroxywarfarin diffusion extracellular to periplasm | R-8-Hydroxywarfarin [extracellular space] <-> R-8-Hydroxywarfarin [periplasm] | several | - | - | -
Sb-611855 (Intermediate Of M3) diffusion extracellular to periplasm | Sb-611855 (Intermediate Of M3) [extracellular space] <-> Sb-611855 (Intermediate Of M3) [periplasm] | several | - | - | -
Sb_Y (Intermediate Of M4) diffusion extracellular to periplasm | Sb_Y (Intermediate Of M4) [extracellular space] <-> Sb_Y (Intermediate Of M4) [periplasm] | several | - | - | -
SCH 488128 diffusion extracellular to periplasm | SCH 488128 [extracellular space] <-> SCH 488128 [periplasm] | several | - | - | -
SCH 57871 Glucuronide diffusion extracellular to periplasm | SCH 57871 Glucuronide [extracellular space] <-> SCH 57871 Glucuronide [periplasm] | several | - | - | -
SCH 57871 diffusion extracellular to periplasm | SCH 57871 [extracellular space] <-> SCH 57871 [periplasm] | several | - | - | -
L-serine diffusion extracellular to periplasm | L-serine [extracellular space] <-> L-serine [periplasm] | several | - | - | -
L-serine reversible transport via proton symport, periplasmatic | proton [periplasm] + L-serine [periplasm] <-> proton [cytosol] + L-serine [cytosol] | several | - | - | -
Nw 1689 Acyl Glucuronide diffusion extracellular to periplasm | Nw 1689 Acyl Glucuronide [extracellular space] <-> Nw 1689 Acyl Glucuronide [periplasm] | several | - | - | -
Nw 1689 (N-Dealkylated Safinamide) diffusion extracellular to periplasm | Nw 1689 (N-Dealkylated Safinamide) [extracellular space] <-> Nw 1689 (N-Dealkylated Safinamide) [periplasm] | several | - | - | -
Sulfathiazole Glucuronide diffusion extracellular to periplasm | Sulfathiazole Glucuronide [extracellular space] <-> Sulfathiazole Glucuronide [periplasm] | several | - | - | -
Sulfathiazole diffusion extracellular to periplasm | Sulfathiazole [extracellular space] <-> Sulfathiazole [periplasm] | several | - | - | -
Siroheme diffusion extracellular to periplasm | Siroheme [extracellular space] <-> Siroheme [periplasm] | several | - | - | -
Siroheme transport via ABC system, periplasmatic | ATP [cytosol] + Water [cytosol] + Siroheme [periplasm] -> ADP [cytosol] + proton [cytosol] + hydrogenphosphate [cytosol] + Siroheme [cytosol] | several | - | - | -
simvastatin-acyl-glucuronide diffusion extracellular to periplasm | simvastatin-acyl-glucuronide [extracellular space] <-> simvastatin-acyl-glucuronide [periplasm] | several | - | - | -
2-Sulfamoylacetylphenol Glucuronide diffusion extracellular to periplasm | 2-Sulfamoylacetylphenol Glucuronide [extracellular space] <-> 2-Sulfamoylacetylphenol Glucuronide [periplasm] | several | - | - | -
2-Sulfamoylacetylphenol diffusion extracellular to periplasm | 2-Sulfamoylacetylphenol [extracellular space] <-> 2-Sulfamoylacetylphenol [periplasm] | several | - | - | -
simvastatin dihydroxy acid form diffusion extracellular to periplasm | simvastatin dihydroxy acid form [extracellular space] <-> simvastatin dihydroxy acid form [periplasm] | several | - | - | -
SN38 glucuronide diffusion extracellular to periplasm | SN38 glucuronide [extracellular space] <-> SN38 glucuronide [periplasm] | several | - | - | -
SN-38 diffusion extracellular to periplasm | SN-38 [extracellular space] <-> SN-38 [periplasm] | several | - | - | -
sulfate diffusion extracellular to periplasm | sulfate [extracellular space] <-> sulfate [periplasm] | several | - | - | -
sulfate transport in via proton symport, periplasmatic | proton [periplasm] + sulfate [periplasm] <-> proton [cytosol] + sulfate [cytosol] | several | - | - | -
Spermidine diffusion extracellular to periplasm | Spermidine [extracellular space] <-> Spermidine [periplasm] | several | - | - | -
spermidine transport via ABC system, periplasmatic | ATP [cytosol] + Water [cytosol] + Spermidine [periplasm] -> ADP [cytosol] + proton [cytosol] + hydrogenphosphate [cytosol] + Spermidine [cytosol] | several | 3.6.3.31 | - | -
Sulfinpyrazone Glucuronide diffusion extracellular to periplasm | Sulfinpyrazone Glucuronide [extracellular space] <-> Sulfinpyrazone Glucuronide [periplasm] | several | - | - | -
Sulfinpyrazone Sulfone Glucuronide diffusion extracellular to periplasm | Sulfinpyrazone Sulfone Glucuronide [extracellular space] <-> Sulfinpyrazone Sulfone Glucuronide [periplasm] | several | - | - | -
Sulfinpyrazone Sulfone diffusion extracellular to periplasm | Sulfinpyrazone Sulfone [extracellular space] <-> Sulfinpyrazone Sulfone [periplasm] | several | - | - | -
Sulfinpyrazone diffusion extracellular to periplasm | Sulfinpyrazone [extracellular space] <-> Sulfinpyrazone [periplasm] | several | - | - | -
Sorivudine diffusion extracellular to periplasm | Sorivudine [extracellular space] <-> Sorivudine [periplasm] | several | - | - | -
Sorivudine transport in via proton symport, periplasmatic | proton [periplasm] + Sorivudine [periplasm] -> proton [cytosol] + Sorivudine [cytosol] | several | - | - | -
Sitagliptin M3 (Ether Glucuronide Conjugate Of A Hydroxylated Derivative) diffusion extracellular to periplasm | Sitagliptin M3 (Ether Glucuronide Conjugate Of A Hydroxylated Derivative) [extracellular space] <-> Sitagliptin M3 (Ether Glucuronide Conjugate Of A Hydroxylated Derivative) [periplasm] | several | - | - | -
Sitagliptin M4 (N-Carbomyl Glucuronide Conjugate) diffusion extracellular to periplasm | Sitagliptin M4 (N-Carbomyl Glucuronide Conjugate) [extracellular space] <-> Sitagliptin M4 (N-Carbomyl Glucuronide Conjugate) [periplasm] | several | - | - | -
Sitagliptin diffusion extracellular to periplasm | Sitagliptin [extracellular space] <-> Sitagliptin [periplasm] | several | - | - | -
Stachyose diffusion extracellular to periplasm | Stachyose [extracellular space] <-> Stachyose [periplasm] | several | - | - | -
stachyose transport via ABC system (import), periplasmatic | ATP [cytosol] + Water [cytosol] + Stachyose [periplasm] -> ADP [cytosol] + proton [cytosol] + hydrogenphosphate [cytosol] + Stachyose [cytosol] | several | - | - | -
Succinate diffusion extracellular to periplasm | Succinate [extracellular space] <-> Succinate [periplasm] | several | - | - | -
succinate transport via proton symport, periplasmatic | proton [periplasm] + Succinate [periplasm] <-> proton [cytosol] + Succinate [cytosol] | several | - | - | -
Sucrose diffusion extracellular to periplasm | Sucrose [extracellular space] <-> Sucrose [periplasm] | several | - | - | -
sucrose transport in via proton symport, periplasmatic | proton [periplasm] + Sucrose [periplasm] -> proton [cytosol] + Sucrose [cytosol] | several | - | - | -
S-4-Hydroxywarfarin Glucuronate diffusion extracellular to periplasm | S-4-Hydroxywarfarin Glucuronate [extracellular space] <-> S-4-Hydroxywarfarin Glucuronate [periplasm] | several | - | - | -
S-4-Hydroxywarfarin diffusion extracellular to periplasm | S-4-Hydroxywarfarin [extracellular space] <-> S-4-Hydroxywarfarin [periplasm] | several | - | - | -
S-6-Hydroxywarfarin Glucuronate diffusion extracellular to periplasm | S-6-Hydroxywarfarin Glucuronate [extracellular space] <-> S-6-Hydroxywarfarin Glucuronate [periplasm] | several | - | - | -
S-6-Hydroxywarfarin diffusion extracellular to periplasm | S-6-Hydroxywarfarin [extracellular space] <-> S-6-Hydroxywarfarin [periplasm] | several | - | - | -
N-(2-Methyl-3-Chlorophenyl)-Anthranilic Acid diffusion extracellular to periplasm | N-(2-Methyl-3-Chlorophenyl)-Anthranilic Acid [extracellular space] <-> N-(2-Methyl-3-Chlorophenyl)-Anthranilic Acid [periplasm] | several | - | - | -
Taurine diffusion extracellular to periplasm | Taurine [extracellular space] <-> Taurine [periplasm] | several | - | - | -
Taurocholate diffusion extracellular to periplasm | taurocholate [extracellular space] <-> taurocholate [periplasm] | several | - | - | -
taurochenodeoxycholate diffusion extracellular to periplasm | taurochenodeoxycholate [extracellular space] <-> taurochenodeoxycholate [periplasm] | several | - | - | -
Taurodeoxycholic acid diffusion extracellular to periplasm | Taurodeoxycholic acid [extracellular space] <-> Taurodeoxycholic acid [periplasm] | several | - | - | -
Troglitazone Glucuronide diffusion extracellular to periplasm | Troglitazone Glucuronide [extracellular space] <-> Troglitazone Glucuronide [periplasm] | several | - | - | -
Troglitazone diffusion extracellular to periplasm | Troglitazone [extracellular space] <-> Troglitazone [periplasm] | several | - | - | -
thiomethyl-sulphoxide-conjugate-acetaminophen diffusion extracellular to periplasm | thiomethyl-sulphoxide-conjugate-acetaminophen [extracellular space] <-> thiomethyl-sulphoxide-conjugate-acetaminophen [periplasm] | several | - | - | -
Tolfenamic Acid 1A diffusion extracellular to periplasm | Tolfenamic Acid 1A [extracellular space] <-> Tolfenamic Acid 1A [periplasm] | several | - | - | -
Tolfenamic Acid 1B diffusion extracellular to periplasm | Tolfenamic Acid 1B [extracellular space] <-> Tolfenamic Acid 1B [periplasm] | several | - | - | -
Tolfenamic Acid 1X diffusion extracellular to periplasm | Tolfenamic Acid 1X [extracellular space] <-> Tolfenamic Acid 1X [periplasm] | several | - | - | -
Tolfenamic Acid 2A diffusion extracellular to periplasm | Tolfenamic Acid 2A [extracellular space] <-> Tolfenamic Acid 2A [periplasm] | several | - | - | -
Tolfenamic Acid 2 diffusion extracellular to periplasm | Tolfenamic Acid 2 [extracellular space] <-> Tolfenamic Acid 2 [periplasm] | several | - | - | -
Tolfenamic Acid 3 diffusion extracellular to periplasm | Tolfenamic Acid 3 [extracellular space] <-> Tolfenamic Acid 3 [periplasm] | several | - | - | -
Tolfenamic Acid 4 diffusion extracellular to periplasm | Tolfenamic Acid 4 [extracellular space] <-> Tolfenamic Acid 4 [periplasm] | several | - | - | -
N-(2-Hydroxymethyl-3-Chlorophenyl)-Anthranilic Acid  diffusion extracellular to periplasm | N-(2-Hydroxymethyl-3-Chlorophenyl)-Anthranilic Acid [extracellular space] <-> N-(2-Hydroxymethyl-3-Chlorophenyl)-Anthranilic Acid [periplasm] | several | - | - | -
N-(2-Hydroxymethyl-3-Chloro-4-Hydroxyphenyl)-Anthranilic Acid  diffusion extracellular to periplasm | N-(2-Hydroxymethyl-3-Chloro-4-Hydroxyphenyl)-Anthranilic Acid [extracellular space] <-> N-(2-Hydroxymethyl-3-Chloro-4-Hydroxyphenyl)-Anthranilic Acid [periplasm] | several | - | - | -
N-(2-Formyl-3-Chlorophenyl) Anthranilic Acid  diffusion extracellular to periplasm | N-(2-Formyl-3-Chlorophenyl) Anthranilic Acid [extracellular space] <-> N-(2-Formyl-3-Chlorophenyl) Anthranilic Acid [periplasm] | several | - | - | -
Tolfenamic Acid M4A diffusion extracellular to periplasm | Tolfenamic Acid M4A [extracellular space] <-> Tolfenamic Acid M4A [periplasm] | several | - | - | -
N-(2-Methyl-3- Chloro-4-Hydroxyphenyl)-Anthranilic Acid  diffusion extracellular to periplasm | N-(2-Methyl-3- Chloro-4-Hydroxyphenyl)-Anthranilic Acid [extracellular space] <-> N-(2-Methyl-3- Chloro-4-Hydroxyphenyl)-Anthranilic Acid [periplasm] | several | - | - | -
Tolfenamic Acid M5A diffusion extracellular to periplasm | Tolfenamic Acid M5A [extracellular space] <-> Tolfenamic Acid M5A [periplasm] | several | - | - | -
Tolfenamic Acid M5B diffusion extracellular to periplasm | Tolfenamic Acid M5B [extracellular space] <-> Tolfenamic Acid M5B [periplasm] | several | - | - | -
N-(2-Methyl-3-Chloro-5-Hydroxyphenyl)-Anthranilic Acid  diffusion extracellular to periplasm | N-(2-Methyl-3-Chloro-5-Hydroxyphenyl)-Anthranilic Acid [extracellular space] <-> N-(2-Methyl-3-Chloro-5-Hydroxyphenyl)-Anthranilic Acid [periplasm] | several | - | - | -
N-(2-Carboxy-3-Chlorophenyl)-Anthranilic Acid  diffusion extracellular to periplasm | N-(2-Carboxy-3-Chlorophenyl)-Anthranilic Acid [extracellular space] <-> N-(2-Carboxy-3-Chlorophenyl)-Anthranilic Acid [periplasm] | several | - | - | -
N-(2-Methyl-3-Chloro-4-Metoxyphenyl)-Anthranilic Acid  diffusion extracellular to periplasm | N-(2-Methyl-3-Chloro-4-Metoxyphenyl)-Anthranilic Acid [extracellular space] <-> N-(2-Methyl-3-Chloro-4-Metoxyphenyl)-Anthranilic Acid [periplasm] | several | - | - | -
Tolfenamic Acid diffusion extracellular to periplasm | Tolfenamic Acid [extracellular space] <-> Tolfenamic Acid [periplasm] | several | - | - | -
Telmisartan Glucuronide diffusion extracellular to periplasm | Telmisartan Glucuronide [extracellular space] <-> Telmisartan Glucuronide [periplasm] | several | - | - | -
Telmisartan diffusion extracellular to periplasm | Telmisartan [extracellular space] <-> Telmisartan [periplasm] | several | - | - | -
thiomethyl-conjugate-acetaminophen diffusion extracellular to periplasm | thiomethyl-conjugate-acetaminophen [extracellular space] <-> thiomethyl-conjugate-acetaminophen [periplasm] | several | - | - | -
Tolcapone N-Acetyl Amino Glucuronide diffusion extracellular to periplasm | Tolcapone N-Acetyl Amino Glucuronide [extracellular space] <-> Tolcapone N-Acetyl Amino Glucuronide [periplasm] | several | - | - | -
Tolcapone N-Acetyl Amino Metabolite diffusion extracellular to periplasm | Tolcapone N-Acetyl Amino Metabolite [extracellular space] <-> Tolcapone N-Acetyl Amino Metabolite [periplasm] | several | - | - | -
Tolcapone Amine Glucuronide diffusion extracellular to periplasm | Tolcapone Amine Glucuronide [extracellular space] <-> Tolcapone Amine Glucuronide [periplasm] | several | - | - | -
Tolcapone Amine Derivative diffusion extracellular to periplasm | Tolcapone Amine Derivative [extracellular space] <-> Tolcapone Amine Derivative [periplasm] | several | - | - | -
Tolcapone 3-Beta-D-Glucuronide diffusion extracellular to periplasm | Tolcapone 3-Beta-D-Glucuronide [extracellular space] <-> Tolcapone 3-Beta-D-Glucuronide [periplasm] | several | - | - | -
Tolcapone?Ñ?è diffusion extracellular to periplasm | Tolcapone [extracellular space] <-> Tolcapone [periplasm] | several | - | - | -
Tempol Hydroxylamine diffusion extracellular to periplasm | Tempol Hydroxylamine [extracellular space] <-> Tempol Hydroxylamine [periplasm] | several | - | - | -
Tempol 1-O-Glucuronide And 4-O-Glucoside diffusion extracellular to periplasm | Tempol 1-O-Glucuronide And 4-O-Glucoside [extracellular space] <-> Tempol 1-O-Glucuronide And 4-O-Glucoside [periplasm] | several | - | - | -
Tempol 4-O-Glucuronide diffusion extracellular to periplasm | Tempol 4-O-Glucuronide [extracellular space] <-> Tempol 4-O-Glucuronide [periplasm] | several | - | - | -
Tempol 4-O-Glucoside diffusion extracellular to periplasm | Tempol 4-O-Glucoside [extracellular space] <-> Tempol 4-O-Glucoside [periplasm] | several | - | - | -
thiomethyl-sulphoxide-acetaminophen-glucuronide diffusion extracellular to periplasm | thiomethyl-sulphoxide-acetaminophen-glucuronide [extracellular space] <-> thiomethyl-sulphoxide-acetaminophen-glucuronide [periplasm] | several | - | - | -
thiosulfate(2-) diffusion extracellular to periplasm | thiosulfate(2-) [extracellular space] <-> thiosulfate(2-) [periplasm] | several | - | - | -
thiosulfate transport via ABC system, periplasmatic | ATP [cytosol] + Water [cytosol] + thiosulfate(2-) [periplasm] -> ADP [cytosol] + proton [cytosol] + hydrogenphosphate [cytosol] + thiosulfate(2-) [cytosol] | several | 3.6.3.25 | - | -
Urea diffusion extracellular to periplasm | Urea [extracellular space] <-> Urea [periplasm] | several | - | - | -
Urea Transport via Facilitate Diffusion, periplasmatic | Urea [periplasm] <-> Urea [cytosol] | several | - | - | -
L-valine diffusion extracellular to periplasm | L-valine [extracellular space] <-> L-valine [periplasm] | several | - | - | -
L-valine reversible transport via proton symport, periplasmatic | proton [periplasm] + L-valine [periplasm] <-> proton [cytosol] + L-valine [cytosol] | several | - | - | -
Xanthine diffusion extracellular to periplasm | Xanthine [extracellular space] <-> Xanthine [periplasm] | several | - | - | -
xanthine transport in via proton symport, periplasmatic | proton [periplasm] + Xanthine [periplasm] -> proton [cytosol] + Xanthine [cytosol] | several | - | - | -
xanthosine diffusion extracellular to periplasm | xanthosine [extracellular space] <-> xanthosine [periplasm] | several | - | - | -
Xanthosine transport via proton symport (periplasm), periplasmatic | proton [periplasm] + xanthosine [periplasm] <-> proton [cytosol] + xanthosine [cytosol] | several | - | - | -
aldehydo-D-xylose diffusion extracellular to periplasm | aldehydo-D-xylose [extracellular space] <-> aldehydo-D-xylose [periplasm] | several | - | - | -
D-xylose transport via ABC system, periplasmatic | ATP [cytosol] + Water [cytosol] + aldehydo-D-xylose [periplasm] -> ADP [cytosol] + proton [cytosol] + hydrogenphosphate [cytosol] + aldehydo-D-xylose [cytosol] | several | - | - | -
D-Xylose Reversible Transport, periplasmatic | aldehydo-D-xylose [periplasm] <-> aldehydo-D-xylose [cytosol] | several | - | - | -
Zinc diffusion extracellular to periplasm | Zinc [extracellular space] <-> Zinc [periplasm] | several | - | - | -
zinc transport via ABC system, periplasmatic | ATP [cytosol] + Water [cytosol] + Zinc [periplasm] -> ADP [cytosol] + proton [cytosol] + hydrogenphosphate [cytosol] + Zinc [cytosol] | several | 3.6.3.5 | - | -

Subsystem: Transport, periplasmatic